418136.12 (emmamglass/PATHGENN): Valine, leucine and isoleucine biosynthesis
Organism: Francisella tularensis subsp. tularensis WY96-3418
10 reactions and 6 genes.
The model file names no subsystems; reactions are grouped by the subsystem or pathway that their identifiers have in BiGG, VMH, KEGG or MetaCyc, so a group may be only a fragment of its pathway.
The model names genes by KEGG entries, such as ftw:FTW_1090. These are probably homologs, not this organism's own genes.

1. Dihydroxy-Acid Dehydratase, EC 4.2.1.9
   2,3-Dihydroxy-3-methylvalerate => 3MOP + H2O  (cytosol)
   Genes: ftw:FTW_1090

2. (R)-2,3-Dihydroxy-3-methylbutanoate:NADP+ oxidoreductase, EC 1.1.1.86
   NADP + 2,3-Dihydroxy-isovalerate <=> NADPH + H+ + 2-Oxo-3-hydroxyisovalerate  (cytosol)
   Genes: ftw:FTW_1086

3. (S)-2-Acetolactate methylmutase, EC 1.1.1.86, 5.4.99.3
   (2S)-2-hydroxy-2-methyl-3-oxobutanoate <=> 2-Oxo-3-hydroxyisovalerate  (cytosol)
   Genes: ftw:FTW_1086

4. (R)-2,3-Dihydroxy-3-methylpentanoate:NADP+ oxidoreductase, EC 1.1.1.86
   NADP + 2,3-Dihydroxy-3-methylvalerate <=> NADPH + H+ + (R)-3-Hydroxy-3-methyl-2-oxopentanoate  (cytosol)
   Genes: ftw:FTW_1086

5. (S)-2-Aceto-2-hydroxybutanoate:NADP+ oxidoreductase (isomerizing), EC 1.1.1.86, 5.4.99.3
   2-Aceto-2-hydroxybutanoate <=> (R)-3-Hydroxy-3-methyl-2-oxopentanoate  (cytosol)
   Genes: ftw:FTW_1086

6. Acetolactate Synthase, EC 2.2.1.6
   Pyruvate + H+ + 2-Oxobutyrate <=> CO2 + 2-Aceto-2-hydroxybutanoate  (cytosol)
   Genes: ftn:FTN_1042 or ftw:FTW_1087 or ftq:RO31_0731

7. (S)-2-acetolactate pyruvate-lyase (carboxylating), EC 2.2.1.6, 4.1.3.18
   2 Pyruvate + H+ => CO2 + (2S)-2-hydroxy-2-methyl-3-oxobutanoate  (cytosol)
   Genes: ftn:FTN_1042 or ftw:FTW_1087 or ftq:RO31_0731

8. (R)-2,3-Dihydroxy-3-methylbutanoate:NADP+ oxidoreductase (isomerizing), EC 1.1.1.86
   (2S)-2-hydroxy-2-methyl-3-oxobutanoate + NADPH + H+ <=> NADP + (2R)-2,3-dihydroxy-3-methylbutanoate  (cytosol)
   Genes: ftw:FTW_1086

9. (R)-2,3-Dihydroxy-3-methylbutanoate hydro-lyase, EC 4.2.1.9
   (2R)-2,3-dihydroxy-3-methylbutanoate => 3-Methyl-2-oxobutanoate + H2O  (cytosol)
   Genes: ftw:FTW_1090

10. 2-Isopropylmalate Synthase, EC 2.3.3.13, 4.1.3.12
   H2O + Acetyl-CoA + 3-Methyl-2-oxobutanoate => 2-Isopropylmalate + CoA + H+  (cytosol)
   Genes: ftw:FTW_1869